Taurine and hypotaurine metabolism in Parabacteroides goldsteinii
Subsystem of 328812.163 (emmamglass/ProbioticsAndWomensHealth), a genome-scale metabolic model of Parabacteroides goldsteinii. It holds 5 reactions and 4 genes.
The model file names no subsystems; reactions are grouped by the subsystem or pathway that their identifiers have in BiGG, VMH, KEGG or MetaCyc, so a group may be only a fragment of its pathway.
Identifiers like parc:CI960_22940 are KEGG genes, often of other species, which seem to stand in for this genome's matching genes.

1. Acetyl-Coa:Phosphate Acetyltransferase (rxn34298_c), EC 2.3.1.8
   Phosphate + Acetyl-CoA ⇌ Acetylphosphate + CoA  (cytosol)
   Genes: parc:CI960_22940

2. Acetate Kinase (Ec:2.7.2.1) (rxn34299_c), EC 2.7.2.15
   ATP + Acetate ⇌ ADP + Acetylphosphate  (cytosol)
   Genes: pdi:BDI_3370

3. 3-Sulfino-L-alanine carboxy-lyase (rxn01784_c), EC 4.1.1.15, 4.1.1.29
   3-Sulfinoalanine + H+ → Hypotaurine + CO2  (cytosol)
   Genes: pdi:BDI_0821

4. 3-Sulfo-L-Alanine Carboxy-Lyase (Taurine-Forming) (rxn01231_c), EC 4.1.1.-, 4.1.1.15, 4.1.1.29
   L-Cysteate + H+ → CO2 + Taurine  (cytosol)
   Genes: pdi:BDI_0821

5. (5-L-Glutamyl)-Peptide:Taurine 5-Glutamyltransferase (rxn06025_c), EC 2.3.2.2
   (5-L-Glutamyl)-peptide + Taurine ⇌ 5-Glutamyl-taurine + Peptide  (cytosol)
   Genes: hpaz:K756_11830